# Metabolic pathways - Pseudanabaena galeata (part 4 of 4)
KEGG pathway pgx01100
Organism: Pseudanabaena galeata (Prokaryotes > Bacteria > Cyanobacteriota > Pseudanabaena)
Genes are placed on KEGG's reference pathway by orthology. The organism may not use every step.
Only part of this genome's gene assignments is listed here.

## Further reactions
- 4-Coumaryl alcohol <=> p-Hydroxyphenyl lignin (R04007, EC 1.11.1.21). Catalysed by catalase-peroxidase: katG.
- Coniferyl alcohol <=> Guaiacyl lignin (R02596, EC 1.11.1.21). Catalysed by catalase-peroxidase: katG.
- Sinapyl alcohol <=> Syringyl lignin (R03919, EC 1.11.1.21). Catalysed by catalase-peroxidase: katG.
- D-Fructose 6-phosphate <=> D-Fructose 1,6-bisphosphate. Diphosphate + D-Fructose 6-phosphate <=> Orthophosphate + D-Fructose 1,6-bisphosphate (R00764, EC 2.7.1.90). Catalysed by ATP-dependent phosphofructokinase / diphosphate-dependent phosphofructokinase: OA858_13760.
- D-Ribulose 5-phosphate <=> D-Ribulose. ATP + D-Ribulose <=> ADP + D-Ribulose 5-phosphate (R01526, EC 2.7.1.47). Catalysed by D-ribulokinase: OA858_12105.
- GTP <=> Guanosine 3'-diphosphate 5'-triphosphate. ATP + GTP <=> AMP + Guanosine 3'-diphosphate 5'-triphosphate (R00429, EC 2.7.6.5). Catalysed by GTP diphosphokinase / guanosine-3',5'-bis(diphosphate) 3'-diphosphatase: OA858_10390.
- Guanosine 3',5'-bis(diphosphate) <=> GDP. Guanosine 3',5'-bis(diphosphate) + H2O <=> GDP + Diphosphate (R00336, EC 3.1.7.2). Catalysed by GTP diphosphokinase / guanosine-3',5'-bis(diphosphate) 3'-diphosphatase: OA858_10390.
- GDP <=> GTP. GTP + Pyruvate <=> GDP + Phosphoenolpyruvate (R00430, EC 2.7.1.40). Catalysed by pyruvate kinase: pyk.
- GTP <=> 3',5'-Cyclic GMP. GTP <=> 3',5'-Cyclic GMP + Diphosphate (R00434, EC 4.6.1.1). Catalysed by adenylate cyclase: OA858_00620, OA858_02360, OA858_18700.
- Xanthosine 5'-phosphate <=> Xanthosine. Xanthosine 5'-phosphate + H2O <=> Xanthosine + Orthophosphate (R02719, EC 3.1.3.5). Catalysed by 5'/3'-nucleotidase: surE; 5'-nucleotidase / UDP-sugar diphosphatase: OA858_20720.
- dGTP <=> dGMP. dGTP + H2O <=> dGMP + Diphosphate (R01855, EC 3.6.1.-). Catalysed by XTP/dITP diphosphohydrolase: rdgB (OA858_12045).
- Deoxyguanosine <=> dGMP. dGMP + H2O <=> Deoxyguanosine + Orthophosphate (R01968, EC 3.1.3.5). Catalysed by 5'/3'-nucleotidase: surE; 5'-nucleotidase / UDP-sugar diphosphatase: OA858_20720.
- Tetrahydrofolate <=> 10-Formyltetrahydrofolate. 10-Formyltetrahydrofolate + H2O <=> Formate + Tetrahydrofolate (R00944, EC 3.5.1.10). Catalysed by formyltetrahydrofolate deformylase: purU (OA858_20800).
- Tetrahydrofolate <=> 10-Formyltetrahydrofolate. L-Methionyl-tRNA + 10-Formyltetrahydrofolate <=> Tetrahydrofolate + N-Formylmethionyl-tRNA (R03940, EC 2.1.2.9). Catalysed by methionyl-tRNA formyltransferase: fmt (OA858_11540).
- Tetrahydrofolate <=> 5,10-Methenyltetrahydrofolate. 5'-Phosphoribosylglycinamide + 5,10-Methenyltetrahydrofolate + H2O <=> 5'-Phosphoribosyl-N-formylglycinamide + Tetrahydrofolate (R04326, EC 2.1.2.2). Catalysed by phosphoribosylglycinamide formyltransferase 1: purN.
- Thiosulfate <=> Sulfite. Thiosulfate + Cyanide ion <=> Sulfite + Thiocyanate (R01931, EC 2.8.1.1). Catalysed by thiosulfate/3-mercaptopyruvate sulfurtransferase: OA858_08115.
- Adenosine <=> Adenine. Adenosine + Orthophosphate <=> Adenine + alpha-D-Ribose 1-phosphate (R01561, EC 2.4.2.1). Catalysed by purine-nucleoside/S-methyl-5'-thioadenosine phosphorylase / adenosine deaminase: pgeF.
- ATP <=> 3',5'-Cyclic AMP. ATP <=> 3',5'-Cyclic AMP + Diphosphate (R00089, EC 4.6.1.1). Catalysed by adenylate cyclase: OA858_00620, OA858_02360, OA858_18700.
- 3',5'-Cyclic AMP <=> AMP. 3',5'-Cyclic AMP + H2O <=> AMP (R00191, EC 3.1.4.53). Catalysed by 3',5'-cyclic-AMP phosphodiesterase: cpdA (OA858_07895).
- dATP <=> dADP. dATP + Pyruvate <=> dADP + Phosphoenolpyruvate (R01138, EC 2.7.1.40). Catalysed by pyruvate kinase: pyk.
- dAMP <=> Deoxyadenosine. dAMP + H2O <=> Deoxyadenosine + Orthophosphate (R02088, EC 3.1.3.5). Catalysed by 5'/3'-nucleotidase: surE; 5'-nucleotidase / UDP-sugar diphosphatase: OA858_20720.
- Phytyl diphosphate <=> Geranylgeranyl diphosphate. Geranylgeranyl diphosphate + 3 H+ + 3 NADPH <=> Phytyl diphosphate + 3 NADP+ (R02063, EC 1.3.1.83). Catalysed by geranylgeranyl diphosphate/geranylgeranyl-bacteriochlorophyllide a reductase: chlP (OA858_16810).
- Dimethylallyl diphosphate <=> tRNA containing 6-isopentenyladenosine. Dimethylallyl diphosphate + tRNA adenine <=> Diphosphate + tRNA containing 6-isopentenyladenosine (R01122, EC 2.5.1.75). Catalysed by tRNA dimethylallyltransferase: miaA (OA858_15920).
- 2-Oxobutanoate <=> Propanoyl-CoA. 2-Oxobutanoate + CoA <=> Propanoyl-CoA + Formate (R06987, EC 2.3.1.54). Catalysed by formate C-acetyltransferase: pflB.
- D-Fructose 1-phosphate <=> Glycerone phosphate. D-Fructose 1-phosphate <=> Glycerone phosphate + D-Glyceraldehyde (R02568, EC 4.1.2.13). Catalysed by fructose-bisphosphate aldolase, class II: fba.
- beta-D-Glucose <=> beta-D-Glucose 6-phosphate. ATP + beta-D-Glucose <=> ADP + beta-D-Glucose 6-phosphate (R01600, EC 2.7.1.2). Catalysed by glucokinase: OA858_14530.
- CMP <=> Cytidine. CMP + H2O <=> Cytidine + Orthophosphate (R00511, EC 3.1.3.5). Catalysed by 5'/3'-nucleotidase: surE; 5'-nucleotidase / UDP-sugar diphosphatase: OA858_20720.
- L-Serine <=> 5,10-Methylenetetrahydromethanopterin. L-Serine + 5,6,7,8-Tetrahydromethanopterin <=> 5,10-Methylenetetrahydromethanopterin + Glycine + H2O (R09099, EC 2.1.2.1). Catalysed by glycine hydroxymethyltransferase: OA858_01035.
- Uroporphyrinogen I <=> Coproporphyrinogen I. Uroporphyrinogen I <=> Coproporphyrinogen I + 4 CO2 (R04972, EC 4.1.1.37). Catalysed by uroporphyrinogen decarboxylase: hemE.
- Protoporphyrin <=> Magnesium protoporphyrin. ATP + Protoporphyrin + Magnesium cation + H2O <=> ADP + Orthophosphate + Magnesium protoporphyrin + 2 H+ (R03877, EC 6.6.1.1). Catalysed by magnesium chelatase subunit H: OA858_21325; magnesium chelatase subunit D: bchD (OA858_05025); magnesium chelatase subunit I: bchI (OA858_06040).
- Magnesium protoporphyrin <=> Magnesium protoporphyrin monomethyl ester. S-Adenosyl-L-methionine + Magnesium protoporphyrin <=> S-Adenosyl-L-homocysteine + Magnesium protoporphyrin monomethyl ester (R04237, EC 2.1.1.11). Catalysed by magnesium-protoporphyrin O-methyltransferase: bchM (OA858_19190).
- Links NADPH + Magnesium protoporphyrin monomethyl ester and NADP+ + Divinylprotochlorophyllide. Magnesium protoporphyrin monomethyl ester + 3 NADPH + 3 H+ + 3 Oxygen <=> Divinylprotochlorophyllide + 3 NADP+ + 5 H2O (R10068, EC 1.14.13.81). Catalysed by magnesium-protoporphyrin IX monomethyl ester (oxidative) cyclase: acsF (OA858_12930), acsF (OA858_16800).
- Chlorophyllide <=> Chlorophyll a. Chlorophyllide + Phytyl diphosphate <=> Chlorophyll a + Diphosphate (R06284, EC 2.5.1.62). Catalysed by chlorophyll/bacteriochlorophyll a synthase: chlG (OA858_13420).
- Protochlorophyllide <=> Chlorophyllide. Chlorophyllide + Oxidized ferredoxin + 2 ADP + 2 Orthophosphate <=> Protochlorophyllide + Reduced ferredoxin + 2 ATP + 2 H2O (R06282, EC 1.3.7.7). Catalysed by light-independent protochlorophyllide reductase subunit L: bchL (OA858_22220); light-independent protochlorophyllide reductase subunit B: bchB (OA858_22215).
- Heme <=> Heme O. Heme + H2O + trans,trans-Farnesyl diphosphate <=> Heme O + Diphosphate (R07411, EC 2.5.1.141). Catalysed by heme o synthase: OA858_14765.
- Hydroxyproline <=> L-1-Pyrroline-3-hydroxy-5-carboxylate. Hydroxyproline + NAD+ <=> L-1-Pyrroline-3-hydroxy-5-carboxylate + NADH + H+ (R03291, EC 1.5.1.2). Catalysed by pyrroline-5-carboxylate reductase: proC.
- Hydroxyproline <=> L-1-Pyrroline-3-hydroxy-5-carboxylate. Hydroxyproline + NADP+ <=> L-1-Pyrroline-3-hydroxy-5-carboxylate + NADPH + H+ (R03293, EC 1.5.1.2). Catalysed by pyrroline-5-carboxylate reductase: proC.
- UMP <=> Uridine. UMP + H2O <=> Uridine + Orthophosphate (R00963, EC 3.1.3.5). Catalysed by 5'/3'-nucleotidase: surE; 5'-nucleotidase / UDP-sugar diphosphatase: OA858_20720.
- UMP <=> Uracil. UMP + Diphosphate <=> Uracil + 5-Phospho-alpha-D-ribose 1-diphosphate (R00966, EC 2.4.2.9). Catalysed by uracil phosphoribosyltransferase: upp (OA858_02800); pyrimidine operon attenuation protein / uracil phosphoribosyltransferase: pyrR (OA858_16265).
- Thiamin diphosphate <=> Thiamin monophosphate. Thiamin diphosphate + H2O <=> Thiamin monophosphate + Orthophosphate (R00615, EC 3.6.1.-). Catalysed by ribosome biogenesis GTPase / thiamine phosphate phosphatase: rsgA.
- Inositol 1-phosphate <=> myo-Inositol. Inositol 1-phosphate + H2O <=> myo-Inositol + Orthophosphate (R01185, EC 3.1.3.25). Catalysed by myo-inositol-1(or 4)-monophosphatase: OA858_22085.
- Links Ubiquinol and Ubiquinone. 2 Ubiquinol + Oxygen + 4 H+ <=> 2 Ubiquinone + 2 H2O + 4 H+ (R11325, EC 7.1.1.7). Catalysed by cytochrome bd ubiquinol oxidase subunit II: cydB (OA858_25290).
- L-Aspartate 4-semialdehyde <=> L-Homocysteine. Hydrogen sulfide + L-Aspartate 4-semialdehyde + 2 Reduced ferredoxin + 2 H+ <=> L-Homocysteine + H2O + 2 Oxidized ferredoxin (R12505, EC 2.8.1.16). Catalysed by L-aspartate semialdehyde sulfurtransferase: OA858_05925.
- UDP-N-acetylmuramoyl-L-alanyl-gamma-D-glutamyl-meso-2,6-diaminopimelate <=> UDP-N-acetylmuramoyl-L-alanyl-D-glutamyl-6-carboxy-L-lysyl-D-alanyl-D-alanine. ATP + UDP-N-acetylmuramoyl-L-alanyl-gamma-D-glutamyl-meso-2,6-diaminopimelate + D-Alanyl-D-alanine <=> ADP + Orthophosphate + UDP-N-acetylmuramoyl-L-alanyl-D-glutamyl-6-carboxy-L-lysyl-D-alanyl-D-alanine (R04617, EC 6.3.2.10). Catalysed by UDP-N-acetylmuramoyl-tripeptide--D-alanyl-D-alanine ligase: murF (OA858_07730).
- UDP-N-acetylmuramoyl-L-alanyl-D-glutamyl-6-carboxy-L-lysyl-D-alanyl-D-alanine <=> Undecaprenyl-diphospho-N-acetylmuramoyl-L-alanyl-D-glutamyl-meso-2,6-diaminopimeloyl-D-alanyl-D-alanine. UDP-N-acetylmuramoyl-L-alanyl-D-glutamyl-6-carboxy-L-lysyl-D-alanyl-D-alanine + di-trans,poly-cis-Undecaprenyl phosphate <=> UMP + Undecaprenyl-diphospho-N-acetylmuramoyl-L-alanyl-D-glutamyl-meso-2,6-diaminopimeloyl-D-alanyl-D-alanine (R05630, EC 2.7.8.13). Catalysed by phospho-N-acetylmuramoyl-pentapeptide-transferase: mraY (OA858_20015).
- Sucrose <=> D-Fructose. Sucrose + Amylose <=> D-Fructose + Amylose (R01823, EC 2.4.1.4). Catalysed by amylosucrase: OA858_05140.
- Cellobiose <=> D-Glucose. Cellobiose + H2O <=> 2 D-Glucose (R00306, EC 3.2.1.21). Catalysed by beta-glucosidase: OA858_07060.
- Cellodextrin <=> Cellobiose. Cellodextrin + (n-2) H2O <=> (n-2) D-Glucose + Cellobiose (R02887, EC 3.2.1.21). Catalysed by beta-glucosidase: OA858_07060.
- beta-D-Glucoside <=> D-Glucose. beta-D-Glucoside + H2O <=> D-Glucose + ROH (R03527, EC 3.2.1.21). Catalysed by beta-glucosidase: OA858_07060.
- D-Glucuronolactone <=> D-Glucarate. D-Glucuronolactone + NAD+ + 2 H2O <=> D-Glucarate + NADH + H+ (R02957, EC 1.2.1.3). Catalysed by aldehyde dehydrogenase (NAD+): OA858_12395.
- Indole-3-acetaldehyde <=> Indole-3-acetate. Indole-3-acetaldehyde + NAD+ + H2O <=> Indole-3-acetate + NADH + H+ (R02678, EC 1.2.1.3). Catalysed by aldehyde dehydrogenase (NAD+): OA858_12395.
- (Indol-3-yl)acetamide <=> 3-Indoleacetonitrile. (Indol-3-yl)acetamide <=> 3-Indoleacetonitrile + H2O (R04020, EC 4.2.1.84). Catalysed by nitrile hydratase subunit alpha: nthA (OA858_24495); nitrile hydratase subunit beta: nthB (OA858_24500).
- 3-Hydroxyanthranilate <=> Cinnavalininate. 2 3-Hydroxyanthranilate + 4 Oxygen <=> Cinnavalininate + 2 Superoxide + 2 Hydrogen peroxide + 2 H+ (R02670, EC 1.11.1.21). Catalysed by catalase-peroxidase: katG.
- Nicotinate D-ribonucleotide <=> Nicotinate D-ribonucleoside. Nicotinate D-ribonucleotide + H2O <=> Nicotinate D-ribonucleoside + Orthophosphate (R03346, EC 3.1.3.5). Catalysed by 5'/3'-nucleotidase: surE; 5'-nucleotidase / UDP-sugar diphosphatase: OA858_20720.
- dGDP <=> dGTP. dGTP + Pyruvate <=> dGDP + Phosphoenolpyruvate (R01858, EC 2.7.1.40). Catalysed by pyruvate kinase: pyk.
- dGDP <=> dGMP. ATP + dGMP <=> ADP + dGDP (R02090, EC 2.7.4.8). Catalysed by guanylate kinase: gmk.
- L-Alanine <=> Pyruvate. L-Alanine + NAD+ + H2O <=> Pyruvate + Ammonia + NADH + H+ (R00396, EC 1.4.1.1). Catalysed by alanine dehydrogenase: ald (OA858_20985).
- L-Alanine <=> D-Alanine (R00401, EC 5.1.1.1). Catalysed by alanine racemase: alr (OA858_17140).
- Indole <=> L-Tryptophan. L-Serine + Indole <=> L-Tryptophan + H2O (R00674, EC 4.2.1.20). Catalysed by tryptophan synthase alpha chain: trpA; tryptophan synthase beta chain: trpB.
- O-Phospho-L-serine <=> L-Cysteine. O-Phospho-L-serine + Hydrogen sulfide <=> L-Cysteine + Orthophosphate (R07274, EC 2.5.1.47). Catalysed by cysteine synthase: cysK.
- Thymidine <=> dTMP. dTMP + H2O <=> Thymidine + Orthophosphate (R01569, EC 3.1.3.5). Catalysed by 5'/3'-nucleotidase: surE; 5'-nucleotidase / UDP-sugar diphosphatase: OA858_20720.
- 7,8-Diaminononanoate <=> 8-Amino-7-(carboxyamino)nonanoate. 7,8-Diaminononanoate + CO2 <=> 8-Amino-7-(carboxyamino)nonanoate (R12933, EC 6.3.3.3). Catalysed by dethiobiotin synthetase: bioD.
- Urea <=> HCO3-. Urea + 2 H2O <=> HCO3- + 2 Ammonia (R13420, EC 3.5.1.5). Catalysed by urease subunit alpha: ureC (OA858_06095); urease subunit beta: OA858_06105; urease subunit gamma: ureA (OA858_06110).
- HCO3- <=> CO2. HCO3- + H+ <=> CO2 + H2O (R10092, EC 4.2.1.1). Catalysed by carbonic anhydrase: OA858_12380.
- Maltose <=> D-Glucose. Amylose + n D-Glucose <=> n Maltose (R05196, EC 2.4.1.25). Catalysed by 4-alpha-glucanotransferase: malQ.
- 4a-Hydroxytetrahydrobiopterin <=> Dihydrobiopterin. 4a-Hydroxytetrahydrobiopterin <=> Dihydrobiopterin + H2O (R04734, EC 4.2.1.96). Catalysed by 4a-hydroxytetrahydrobiopterin dehydratase: OA858_08790.
- L-Ornithine <=> L-Proline. L-Ornithine <=> L-Proline + Ammonia (R00671, EC 4.3.1.12). Catalysed by arginine dihydrolase / ornithine cyclodeaminase: OA858_04845.
- Naringenin <=> Naringenin 7-O-beta-D-glucoside. Naringenin 7-O-beta-D-glucoside + H2O <=> Naringenin + beta-D-Glucose (R13081, EC 3.2.1.21). Catalysed by beta-glucosidase: OA858_07060.
- (S)-4-Hydroxymandelonitrile <=> Dhurrin. Dhurrin + H2O <=> (S)-4-Hydroxymandelonitrile + beta-D-Glucose (R10035, EC 3.2.1.21). Catalysed by beta-glucosidase: OA858_07060.
- S-(Hydroxymethyl)glutathione <=> S-Formylglutathione. S-(Hydroxymethyl)glutathione + NAD+ <=> S-Formylglutathione + NADH + H+ (R06983, EC 1.1.1.284). Catalysed by S-(hydroxymethyl)glutathione dehydrogenase / alcohol dehydrogenase: OA858_17670.
- Propanoate <=> Propanoyl-CoA. ATP + Propanoate + CoA <=> AMP + Diphosphate + Propanoyl-CoA (R00925, EC 6.2.1.1). Catalysed by acetyl-CoA synthetase: acs.
- Propanoate <=> Propanoyl phosphate. ATP + Propanoate <=> ADP + Propanoyl phosphate (R01353, EC 2.7.2.1). Catalysed by acetate kinase: OA858_18880.
- D-Tagatose 6-phosphate <=> D-Tagatose 1,6-bisphosphate. D-Tagatose 6-phosphate + ATP <=> D-Tagatose 1,6-bisphosphate + ADP (R03236, EC 2.7.1.11). Catalysed by ATP-dependent phosphofructokinase / diphosphate-dependent phosphofructokinase: OA858_13760.
- myo-Inositol 4-phosphate <=> myo-Inositol. myo-Inositol 4-phosphate + H2O <=> myo-Inositol + Orthophosphate (R01186, EC 3.1.3.25). Catalysed by myo-inositol-1(or 4)-monophosphatase: OA858_22085.
- N-Carbamoylputrescine <=> Putrescine. N-Carbamoylputrescine + H2O <=> Putrescine + CO2 + Ammonia (R01152, EC 3.5.1.53). Catalysed by N-carbamoylputrescine amidase: aguB (OA858_03830).
- 4-Aminobutyraldehyde <=> 4-Aminobutanoate. 4-Aminobutyraldehyde + NADP+ + H2O <=> 4-Aminobutanoate + NADPH + H+ (R01986, EC 1.2.1.3). Catalysed by aldehyde dehydrogenase (NAD+): OA858_12395.
- 4-Aminobutyraldehyde <=> 4-Aminobutanoate. 4-Aminobutyraldehyde + NAD+ + H2O <=> 4-Aminobutanoate + NADH + H+ (R02549, EC 1.2.1.3). Catalysed by aldehyde dehydrogenase (NAD+): OA858_12395.
- 3,4-Dihydroxymandelaldehyde <=> 3,4-Dihydroxyphenylethyleneglycol. 3,4-Dihydroxyphenylethyleneglycol + NAD+ <=> 3,4-Dihydroxymandelaldehyde + NADH + H+ (R04880, EC 1.1.1.1). Catalysed by S-(hydroxymethyl)glutathione dehydrogenase / alcohol dehydrogenase: OA858_17670.
- L-Glutamate 5-semialdehyde <=> L-Glutamate. L-Glutamate 5-semialdehyde + NAD+ + H2O <=> L-Glutamate + NADH + H+ (R00245, EC 1.2.1.88). Catalysed by RHH-type transcriptional regulator, proline utilization regulon repressor / proline dehydrogenase / delta 1-pyrroline-5-carboxylate dehydrogenase: pruA.
- 3'-Phosphoadenylyl sulfate <=> Adenylyl sulfate. 3'-Phosphoadenylyl sulfate + H2O <=> Adenylyl sulfate + Orthophosphate (R00508, EC 3.1.3.7). Catalysed by 3'(2'), 5'-bisphosphate nucleotidase: OA858_13150.
- sn-Glycerol 3-phosphate <=> 1-Acyl-sn-glycerol 3-phosphate. Acyl phosphate + sn-Glycerol 3-phosphate <=> 1-Acyl-sn-glycerol 3-phosphate + Orthophosphate (R12241, EC 2.3.1.275). Catalysed by acyl phosphate:glycerol-3-phosphate acyltransferase: plsY (OA858_10540).
- 1,2-Diacyl-sn-glycerol <=> 3-D-Glucosyl-1,2-diacylglycerol. UDP-glucose + 1,2-Diacyl-sn-glycerol <=> UDP + 3-D-Glucosyl-1,2-diacylglycerol (R02689, EC 2.4.1.336). Catalysed by 1,2-diacylglycerol 3-beta-glucosyltransferase: OA858_03895.
- N-Acetyl-D-glucosamine 6-phosphate <=> D-Glucosamine 6-phosphate. N-Acetyl-D-glucosamine 6-phosphate + H2O <=> D-Glucosamine 6-phosphate + Acetate (R02059, EC 3.5.1.25). Catalysed by N-acetylglucosamine-6-phosphate deacetylase: nagA (OA858_17740).
- N-Acetyl-D-glucosamine 6-phosphate <=> N-Acetylmuramic acid 6-phosphate. (R)-Lactate + N-Acetyl-D-glucosamine 6-phosphate <=> N-Acetylmuramic acid 6-phosphate + H2O (R08555, EC 4.2.1.126). Catalysed by N-acetylmuramic acid 6-phosphate etherase: murQ (OA858_10305).
- CDP-diacylglycerol <=> Phosphatidylglycerophosphate. CDP-diacylglycerol + sn-Glycerol 3-phosphate <=> CMP + Phosphatidylglycerophosphate (R01801, EC 2.7.8.5). Catalysed by CDP-diacylglycerol---glycerol-3-phosphate 3-phosphatidyltransferase: pgsA (OA858_00295).
- D-Glucose 6-phosphate <=> D-Glucose. ATP + D-Glucose <=> ADP + D-Glucose 6-phosphate (R00299, EC 2.7.1.2). Catalysed by glucokinase: OA858_14530.
- Cys-Gly <=> Glycine + L-Cysteine. Cys-Gly + H2O <=> L-Cysteine + Glycine (R00899, EC 3.4.11.2). Catalysed by aminopeptidase N: OA858_05965.
- R-S-Cysteinylglycine <=> S-Substituted L-cysteine. R-S-Cysteinylglycine + H2O <=> S-Substituted L-cysteine + Glycine (R04951, EC 3.4.11.2). Catalysed by aminopeptidase N: OA858_05965.
- Peptide <=> L-Proline. Peptide + H2O <=> L-Proline + Peptide (R00135, EC 3.4.11.5). Catalysed by proline iminopeptidase: pip (OA858_13620).
- L-Asparagine <=> L-Aspartate. L-Asparagine + H2O <=> L-Aspartate + Ammonia (R00485, EC 3.5.1.1). Catalysed by L-asparaginase / beta-aspartyl-peptidase: OA858_10650.
- L-Asparagine <=> L-Aspartate. ATP + L-Aspartate + L-Glutamine + H2O <=> AMP + Diphosphate + L-Asparagine + L-Glutamate (R00578, EC 6.3.5.4). Catalysed by asparagine synthase (glutamine-hydrolysing): asnB (OA858_09595), asnB (OA858_09625).
- ITP <=> IMP. ITP + H2O <=> IMP + Diphosphate (R00720, EC 3.6.1.66). Catalysed by XTP/dITP diphosphohydrolase: rdgB.
- ITP <=> IDP. ATP + IDP <=> ADP + ITP (R00722, EC 2.7.4.6). Catalysed by nucleoside-diphosphate kinase: ndk.
- Ethanol <=> Acetaldehyde. Ethanol + NAD+ <=> Acetaldehyde + NADH + H+ (R00754, EC 1.1.1.1). Catalysed by S-(hydroxymethyl)glutathione dehydrogenase / alcohol dehydrogenase: OA858_17670.
- Sucrose 6'-phosphate <=> UDP-glucose. UDP-glucose + D-Fructose 6-phosphate <=> UDP + Sucrose 6'-phosphate (R00766, EC 2.4.1.14). Catalysed by sucrose-phosphate synthase: OA858_05150.
- ADP-ribose <=> D-Ribose 5-phosphate. ADP-ribose + H2O <=> AMP + D-Ribose 5-phosphate (R01054, EC 3.6.1.13, 3.6.1.-). Catalysed by ADP-ribose diphosphatase: OA858_11705.
- Acyl-[acyl-carrier protein] <=> trans-2,3-Dehydroacyl-[acyl-carrier protein]. Acyl-[acyl-carrier protein] + NADP+ <=> trans-2,3-Dehydroacyl-[acyl-carrier protein] + NADPH + H+ (R01404, EC 1.3.1.10). Catalysed by enoyl-[acyl-carrier protein] reductase I: fabI.
- Deoxycytidine <=> dCMP. dCMP + H2O <=> Deoxycytidine + Orthophosphate (R01664, EC 3.1.3.5). Catalysed by 5'/3'-nucleotidase: surE; 5'-nucleotidase / UDP-sugar diphosphatase: OA858_20720.
- (R)-S-Lactoylglutathione <=> (R)-Lactate. (R)-S-Lactoylglutathione + H2O <=> Glutathione + (R)-Lactate (R01736, EC 3.1.2.6). Catalysed by hydroxyacylglutathione hydrolase: gloB (OA858_06960).
- Imidazole-4-acetaldehyde <=> Imidazole-4-acetate. Imidazole-4-acetaldehyde + NAD+ + H2O <=> Imidazole-4-acetate + NADH + H+ (R04065, EC 1.2.1.3). Catalysed by aldehyde dehydrogenase (NAD+): OA858_12395.
- Nicotinamide-beta-riboside <=> Nicotinamide D-ribonucleotide. Nicotinamide D-ribonucleotide + H2O <=> Nicotinamide-beta-riboside + Orthophosphate (R02323, EC 3.1.3.5). Catalysed by 5'/3'-nucleotidase: surE; 5'-nucleotidase / UDP-sugar diphosphatase: OA858_20720.
- Deoxyuridine <=> dUMP. dUMP + H2O <=> Deoxyuridine + Orthophosphate (R02102, EC 3.1.3.5). Catalysed by 5'/3'-nucleotidase: surE; 5'-nucleotidase / UDP-sugar diphosphatase: OA858_20720.
- (R)-S-Lactoylglutathione <=> Methylglyoxal. (R)-S-Lactoylglutathione <=> Glutathione + Methylglyoxal (R02530, EC 4.4.1.5). Catalysed by lactoylglutathione lyase: gloA (OA858_00170).
- 2-Deoxy-D-ribose 5-phosphate <=> D-Glyceraldehyde 3-phosphate. 2-Deoxy-D-ribose 5-phosphate <=> D-Glyceraldehyde 3-phosphate + Acetaldehyde (R01066, EC 4.1.2.4). Catalysed by deoxyribose-phosphate aldolase: deoC (OA858_14385).
- (3R)-3-Hydroxyacyl-[acyl-carrier protein] <=> trans-2,3-Dehydroacyl-[acyl-carrier protein]. (3R)-3-Hydroxyacyl-[acyl-carrier protein] <=> trans-2,3-Dehydroacyl-[acyl-carrier protein] + H2O (R10208, EC 4.2.1.59). Catalysed by 3-hydroxyacyl-[acyl-carrier-protein] dehydratase: fabZ.
- UDP-N-acetylmuramoyl-L-alanine <=> UDP-N-acetylmuramoyl-L-alanyl-D-glutamate. ATP + UDP-N-acetylmuramoyl-L-alanine + D-Glutamate <=> ADP + Orthophosphate + UDP-N-acetylmuramoyl-L-alanyl-D-glutamate (R02783, EC 6.3.2.9). Catalysed by UDP-N-acetylmuramoylalanine--D-glutamate ligase: murD (OA858_09035).
- UDP-N-acetylmuramoyl-L-alanyl-gamma-D-glutamyl-L-lysine <=> UDPMurNAc(oyl-L-Ala-D-gamma-Glu-L-Lys-D-Ala-D-Ala). ATP + UDP-N-acetylmuramoyl-L-alanyl-gamma-D-glutamyl-L-lysine + D-Alanyl-D-alanine <=> ADP + Orthophosphate + UDPMurNAc(oyl-L-Ala-D-gamma-Glu-L-Lys-D-Ala-D-Ala) (R04573, EC 6.3.2.10). Catalysed by UDP-N-acetylmuramoyl-tripeptide--D-alanyl-D-alanine ligase: murF.
- UDPMurNAc(oyl-L-Ala-D-gamma-Glu-L-Lys-D-Ala-D-Ala) <=> MurAc(oyl-L-Ala-D-gamma-Glu-L-Lys-D-Ala-D-Ala)-diphospho-undecaprenol. UDPMurNAc(oyl-L-Ala-D-gamma-Glu-L-Lys-D-Ala-D-Ala) + di-trans,poly-cis-Undecaprenyl phosphate <=> UMP + MurAc(oyl-L-Ala-D-gamma-Glu-L-Lys-D-Ala-D-Ala)-diphospho-undecaprenol (R05629, EC 2.7.8.13). Catalysed by phospho-N-acetylmuramoyl-pentapeptide-transferase: mraY.
- XTP <=> Xanthosine 5'-phosphate. XTP + H2O <=> Xanthosine 5'-phosphate + Diphosphate (R02720, EC 3.6.1.66). Catalysed by XTP/dITP diphosphohydrolase: rdgB.
- UDP-N-acetylmuramoyl-L-alanine <=> UDP-N-acetylmuramate. ATP + UDP-N-acetylmuramate + L-Alanine <=> ADP + Orthophosphate + UDP-N-acetylmuramoyl-L-alanine (R03193, EC 6.3.2.8). Catalysed by UDP-N-acetylmuramate--alanine ligase: murC (OA858_15380).
- 4-Trimethylammoniobutanal <=> 4-Trimethylammoniobutanoate. 4-Trimethylammoniobutanal + NAD+ + H2O <=> 4-Trimethylammoniobutanoate + NADH + H+ (R03283, EC 1.2.1.3). Catalysed by aldehyde dehydrogenase (NAD+): OA858_12395.
- 3'-AMP <=> Adenosine. 3'-AMP + H2O <=> Adenosine + Orthophosphate (R01562, EC 3.1.3.6). Catalysed by 5'/3'-nucleotidase: surE.
- 3'-UMP <=> Uridine. 3'-UMP + H2O <=> Uridine + Orthophosphate (R01877, EC 3.1.3.6). Catalysed by 5'/3'-nucleotidase: surE.
- Cyanate <=> Carbamate. Cyanate + H+ + HCO3- <=> CO2 + Carbamate (R03546, EC 4.2.1.104). Catalysed by cyanate lyase: cynS (OA858_07235).
- Carbamate <=> Carbamoyl phosphate. ATP + Carbamate <=> ADP + Carbamoyl phosphate (R01395, EC 6.3.5.5). Catalysed by carbamoyl-phosphate synthase large subunit: carB; carbamoyl-phosphate synthase small subunit: carA.
- Glutaminyl-tRNA <=> L-Glutamyl-tRNA(Gln). Glutaminyl-tRNA + L-Glutamate + Orthophosphate + ADP <=> L-Glutamyl-tRNA(Gln) + L-Glutamine + ATP + H2O (R03905, EC 6.3.5.7). Catalysed by aspartyl-tRNA(Asn)/glutamyl-tRNA(Gln) amidotransferase subunit A: gatA (OA858_18070); aspartyl-tRNA(Asn)/glutamyl-tRNA(Gln) amidotransferase subunit B: gatB (OA858_12590); aspartyl-tRNA(Asn)/glutamyl-tRNA(Gln) amidotransferase subunit C: gatC (OA858_20910).
- 3'-CMP <=> Cytidine. 3'-CMP + H2O <=> Cytidine + Orthophosphate (R02370, EC 3.1.3.6). Catalysed by 5'/3'-nucleotidase: surE.
- 5-Hydroxyindoleacetaldehyde <=> 5-Hydroxyindoleacetate. 5-Hydroxyindoleacetaldehyde + NAD+ + H2O <=> 5-Hydroxyindoleacetate + H+ + NADH (R04903, EC 1.2.1.3). Catalysed by aldehyde dehydrogenase (NAD+): OA858_12395.
- Selenohomocysteine <=> L-Selenomethionine. Selenohomocysteine + 5-Methyltetrahydropteroyltri-L-glutamate <=> L-Selenomethionine + Tetrahydropteroyltri-L-glutamate (R09365, EC 2.1.1.13). Catalysed by 5-methyltetrahydrofolate--homocysteine methyltransferase: metH.
- L-Selenomethionine <=> Selenomethionyl-tRNA(Met). ATP + L-Selenomethionine + tRNA(Met) <=> AMP + Diphosphate + Selenomethionyl-tRNA(Met) (R04773, EC 6.1.1.10). Catalysed by methionyl-tRNA synthetase: metG (OA858_19620).
- Guanosine 3'-phosphate <=> Guanosine. Guanosine 3'-phosphate + H2O <=> Guanosine + Orthophosphate (R02148, EC 3.1.3.6). Catalysed by 5'/3'-nucleotidase: surE.
- trans-3-Chloroacrylic acid <=> trans-3-Chloroallyl aldehyde. trans-3-Chloroallyl aldehyde + H2O <=> trans-3-Chloroacrylic acid + 2 H+ (R05237, EC 1.2.1.3). Catalysed by aldehyde dehydrogenase (NAD+): OA858_12395.
- trans-3-Chloroallyl aldehyde <=> trans-3-Chloro-2-propene-1-ol. trans-3-Chloro-2-propene-1-ol + NAD+ <=> trans-3-Chloroallyl aldehyde + NADH + H+ (R05233, EC 1.1.1.1). Catalysed by S-(hydroxymethyl)glutathione dehydrogenase / alcohol dehydrogenase: OA858_17670.
- cis-3-Chloroacrylic acid <=> cis-3-Chloroallyl aldehyde. cis-3-Chloroallyl aldehyde + H2O <=> cis-3-Chloroacrylic acid + 2 H+ (R05238, EC 1.2.1.3). Catalysed by aldehyde dehydrogenase (NAD+): OA858_12395.
- cis-3-Chloroallyl aldehyde <=> cis-3-Chloro-2-propene-1-ol. cis-3-Chloro-2-propene-1-ol + NAD+ <=> cis-3-Chloroallyl aldehyde + NADH + H+ (R05234, EC 1.1.1.1). Catalysed by S-(hydroxymethyl)glutathione dehydrogenase / alcohol dehydrogenase: OA858_17670.
- Chloroacetic acid <=> Chloroacetaldehyde. Chloroacetaldehyde + NAD+ + H2O <=> Chloroacetic acid + NADH + H+ (R05286, EC 1.2.1.3). Catalysed by aldehyde dehydrogenase (NAD+): OA858_12395.
- cis-2-Chloro-4-carboxymethylenebut-2-en-1,4-olide <=> 2-Chloromaleylacetate. cis-2-Chloro-4-carboxymethylenebut-2-en-1,4-olide + H2O <=> 2-Chloromaleylacetate (R05511, EC 3.1.1.45). Catalysed by carboxymethylenebutenolidase: OA858_01375.
- Cobalt-precorrin 3 <=> Cobalt-precorrin 4. Cobalt-precorrin 3 + S-Adenosyl-L-methionine <=> Cobalt-precorrin 4 + S-Adenosyl-L-homocysteine (R05809, EC 2.1.1.131). Catalysed by cobalt-precorrin 5A hydrolase / cobalt-factor III methyltransferase / precorrin-3B C17-methyltransferase: cobJ.
- 4-Fluoromuconolactone <=> 2-Maleylacetate. 4-Fluoromuconolactone + H2O <=> 2-Maleylacetate + Hydrofluoric acid (R08121, EC 3.1.1.45). Catalysed by carboxymethylenebutenolidase: OA858_01375.
- Chlorophyll b <=> Chlorophyllide b. Chlorophyllide b + Phytyl diphosphate <=> Chlorophyll b + Diphosphate (R09067, EC 2.5.1.62). Catalysed by chlorophyll/bacteriochlorophyll a synthase: chlG.
- Linamarin <=> Acetone cyanohydrin. Linamarin + H2O <=> Acetone cyanohydrin + beta-D-Glucose (R10040, EC 3.2.1.21). Catalysed by beta-glucosidase: OA858_07060.
- gamma-L-Glutamyl-L-2-aminobutyrate <=> Ophthalmate. ATP + gamma-L-Glutamyl-L-2-aminobutyrate + Glycine <=> ADP + Orthophosphate + Ophthalmate (R10994, EC 6.3.2.3). Catalysed by glutathione synthase: gshB.
- Acyl-[acyl-carrier protein] <=> Acyl phosphate. Acyl-[acyl-carrier protein] + Orthophosphate <=> Acyl phosphate + Acyl-carrier protein (R12240, EC 2.3.1.274). Catalysed by phosphate acyltransferase: plsX (OA858_15620).
- Daidzin <=> Daidzein. Daidzin + H2O <=> Daidzein + beta-D-Glucose (R13051, EC 3.2.1.21). Catalysed by beta-glucosidase: OA858_07060.

## Other genes on the map
- apcA (OA858_14965): allophycocyanin alpha subunit [K02092]
- apcB (OA858_14970): allophycocyanin beta subunit [K02093]
- OA858_14975: phycobilisome linker polypeptide [K02094]
- apcB (OA858_03270): phycobilisome core component [K02097]
- atpB (OA858_00080): F-type H+-transporting ATPase subunit a [K02108]
- atpE (OA858_00085): F-type H+-transporting ATPase subunit c [K02110]
- atpA (OA858_00105): F-type H+/Na+-transporting ATPase subunit alpha [K02111; EC 7.1.2.2, 7.2.2.1]
- atpD (OA858_11030): F-type H+/Na+-transporting ATPase subunit beta [K02112; EC 7.1.2.2, 7.2.2.1]
- atpH (OA858_00100): F-type H+-transporting ATPase subunit delta [K02113]
- atpC (OA858_11025): F-type H+-transporting ATPase subunit epsilon [K02114]
- ctaD (OA858_02980): cytochrome c oxidase subunit I [K02274; EC 7.1.1.9]
- ctaD (OA858_13310): cytochrome c oxidase subunit I [K02274; EC 7.1.1.9]
- OA858_02985: cytochrome c oxidase subunit II [K02275; EC 7.1.1.9]
- cpcA (OA858_04990): phycocyanin alpha chain [K02284]
- cpcA (OA858_16505): phycocyanin alpha chain [K02284]
- OA858_16500: phycobilisome linker polypeptide [K02286]
- OA858_16490: phycobilisome linker polypeptide [K02287]
- OA858_04980: HEAT repeat domain-containing protein [K02289; EC 4.4.1.32]
- petA (OA858_09960): apocytochrome f [K02634]
- petD (OA858_09010): cytochrome b6-f complex subunit 4 [K02637]
- petE (OA858_21265): plastocyanin [K02638]
- psaI (OA858_20005): photosystem I subunit VIII [K02696]
- psaK (OA858_01640): photosystem I subunit X [K02698]
- psbB (OA858_17345): photosystem II CP47 chlorophyll apoprotein [K02704]
- psbC (OA858_17805): photosystem II CP43 chlorophyll apoprotein [K02705]
- psbE (OA858_15335): photosystem II cytochrome b559 subunit alpha [K02707]
- psbF (OA858_15340): photosystem II cytochrome b559 subunit beta [K02708]
- psbH (OA858_18435): photosystem II PsbH protein [K02709]
- psbP (OA858_12585): photosystem II oxygen-evolving enhancer protein 2 [K02717]
- psbU (OA858_22170): photosystem II PsbU protein [K02719]
- psbV (OA858_21260): photosystem II cytochrome c550 [K02720]
- psbZ (OA858_09985): photosystem II PsbZ protein [K02724]
- OA858_04485: CpeR family transcriptional regulator [K05381]
- mrdA (OA858_10380): penicillin-binding protein 2 [K05515; EC 3.4.16.4]
- OA858_00840: D-alanyl-D-alanine carboxypeptidase family protein [K07260; EC 3.4.17.14]
- psb28 (OA858_20805): photosystem II 13kDa protein [K08903]

## Modules complete in this genome
- Lysine biosynthesis, DAP aminotransferase pathway, aspartate => lysine (M00527)
- Valine/isoleucine biosynthesis, pyruvate => valine / 2-oxobutanoate => isoleucine (M00019)
- Cysteine biosynthesis, serine => cysteine (M00021)
- Tryptophan biosynthesis, chorismate => tryptophan (M00023)
- Ornithine biosynthesis, glutamate => ornithine (M00028)
- De novo purine biosynthesis, PRPP + glutamine => IMP (M00048)
- Adenine ribonucleotide biosynthesis, IMP => ADP,ATP (M00049)
- Pyrimidine ribonucleotide biosynthesis, UMP => UDP/UTP,CDP/CTP (M00052)
- NAD(P)H:quinone oxidoreductase, chloroplasts and cyanobacteria (M00145)
- Citrate cycle, first carbon oxidation, oxaloacetate => 2-oxoglutarate (M00010)
- Glycolysis, core module involving three-carbon compounds (M00002)
- Pentose phosphate pathway, oxidative phase, glucose-6P => ribulose-5P (M00006)
- Glycolysis (Embden-Meyerhof pathway), glucose => pyruvate (M00001)
- Pentose phosphate pathway, non-oxidative phase, fructose-6P => ribose-5P (M00007)
- Proline biosynthesis, glutamate => proline (M00015)
- Coenzyme A biosynthesis, pantothenate => CoA (M00120)
- Heme biosynthesis, plants and bacteria, glutamate => heme (M00121)
- C5 isoprenoid biosynthesis, non-mevalonate pathway (M00096)
- Cytochrome c oxidase, prokaryotes (M00155)
- UDP-Glc biosynthesis, Glc => UDP-Glc (M00549)
- Glycine cleavage system (M00621)
- Isoleucine biosynthesis, threonine => 2-oxobutanoate => isoleucine (M00570)
- F-type ATPase, prokaryotes and chloroplasts (M00157)
- Leucine biosynthesis, 2-oxoisovalerate => 2-oxoisocaproate (M00432)
- Fatty acid biosynthesis, elongation (M00083)
- Photosystem II (M00161)
- CAM (Crassulacean acid metabolism), dark (M00168)
- Pyruvate oxidation, pyruvate => acetyl-CoA (M00307)
- Nitrogen fixation, nitrogen => ammonia (M00175)
- Glycogen biosynthesis, glucose-1P => glycogen/starch (M00854)
- Lipoic acid biosynthesis, plants and bacteria, octanoyl-ACP => dihydrolipoyl-E2/H (M00881)
- Proline degradation, proline => glutamate (M00970)
- Guanine ribonucleotide degradation, GMP => Urate (M00959)
- Phylloquinone biosynthesis, chorismate (+ phytyl-PP) => phylloquinol (M00932)
- UDP-GlcNAc biosynthesis, prokaryotes, Fru-6P => UDP-GlcNAc (M00909)
- Adenine ribonucleotide degradation, AMP => Urate (M00958)
- UDP-MurNAc biosynthesis, Fru-6P => UDP-MurNAc (M00995)
- PreQ1 biosynthesis, GTP => 7-Aminomethyl-7-deazaguanine (M00988)
- Ornithine-ammonia cycle (M00978)
- Zeaxanthin biosynthesis, lycopene => beta-carotene => zeaxanthin (M01045)
- GDP-Man biosynthesis, Fru-6P => GDP-Man (M01000)
